PlantCellRBA_with_BIGGid (RBAgroup/RBA-models): Calvin-Benson cycle
Organism: Arabidopsis thaliana
5 reactions and 16 genes.

1. SBP aldolase (SBPA_h), EC 4.1.2.13
   Dihydroxyacetone phosphate + Erythrose 4-phosphate => Sedoheptulose 1,7-bisphosphate  (chloroplast)
   Genes: (PDE345 [AT2G01140]) or (FBA5 [AT4G26530]) or (FBA8 [AT3G52930]) or (FBA2 [AT4G38970]) or (FBA4 [AT5G03690]) or (FBA1 [AT2G21330])

2. SBPase_h, EC 3.1.3.37
   H2O, water + Sedoheptulose 1,7-bisphosphate => Orthophosphate + Sedoheptulose 7-phosphate  (chloroplast)
   Genes: SBPASE [AT3G55800]

3. Ru5P kinase (Ru5PK_h), EC 2.7.1.19
   ATP + Ribulose 5-phosphate => H+, proton + ADP + Ribulose 1,5-bisphosphate  (chloroplast)
   Genes: PRK [AT1G32060]

4. GAP dehydrogenase (GAPDH1_h), EC 1.2.1.13
   H+, proton + NADPH + 3-Phospho-D-glyceroyl phosphate => NADP+ + Orthophosphate + Glyceraldehyde 3-phosphate  (chloroplast)
   Genes: GAPA [AT3G26650] or GAPA-2 [AT1G12900] or (GAPA [AT3G26650] and GAPB [AT1G42970]) or (GAPA-2 [AT1G12900] and GAPB [AT1G42970])
   Evidence: PMID 20516587

5. RuBisCO (RBC_h), EC 4.1.1.39
   H2O, water + Ribulose 1,5-bisphosphate + CO2, carbon dioxide => 2 H+, proton + 2 3-Phosphoglycerate  (chloroplast)
   Genes: (rbcL [ATCG00490] and RBCS1B [AT5G38430]) or (rbcL [ATCG00490] and RBCS2B [AT5G38420]) or (rbcL [ATCG00490] and RBCS1A [AT1G67090]) or (rbcL [ATCG00490] and RBCS3B [AT5G38410])

Genes: rbcL, RBCS1B, RBCS2B, RBCS1A, RBCS3B, GAPA, GAPA-2, GAPB, PDE345, FBA5, FBA8, FBA2, FBA4, FBA1, SBPASE, PRK